# Phospholipid Biosynthesis CL(18:1(11Z)/12:0/12:0/12:0) (SMP0122179, PW123487)

Organism: Pseudomonas aeruginosa
Category: Metabolic
Propagated by homology from PW001977

## Summary
Phospholipids are membrane components in P. aeruginosa. All phospholipids contain sn-glycerol-3-phosphate esterified with fatty acids at the sn-1 and sn-2 positions. The reaction starts from a glycerone phosphate (dihydroxyacetone phosphate) produced in glycolysis. The glycerone phosphate is transformed into an sn-glycerol 3-phosphate (glycerol 3 phosphate) by NADPH-driven glycerol-3-phosphate dehydrogenase. sn-Glycerol 3-phosphate is transformed to a 1-acyl-sn-glycerol 3-phosphate (lysophosphatidic acid). This can be achieved by an sn-glycerol-3-phosphate acyltransferase that interacts either with a long-chain acyl-CoA or with an acyl-[acp]. The 1-acyl-sn-glycerol 3-phosphate is transformed into a 1,2-diacyl-sn-glycerol 3-phosphate (phosphatidic acid) through a 1-acylglycerol-3-phosphate O-acyltransferase. This compound is then converted into a CPD-diacylglycerol through a CTP phosphatidate cytididyltransferase. CPD-diacylglycerol can be transformed either into an L-1-phosphatidylserine or an L-1-phosphatidylglycerol-phosphate through a phosphatidylserine synthase or a phosphatidylglycerophosphate synthase, respectively. The L-1-phosphatidylserine transforms into L-1-phosphatidylethanolamine through a phosphatidylserine decarboxylase. On the other hand, L-1-phosphatidylglycerol-phosphate gets transformed into an L-1-phosphatidyl-glycerol through a phosphatidylglycerophosphatase. These 2 products combine to produce a cardiolipin and an ethanolamine. The L-1 phosphatidyl-glycerol can also interact with cardiolipin synthase resulting in a glycerol and a cardiolipin.

## Proteins
Cardiolipin synthase A (clsA, B7V5T6); acyl-[acp]; Phosphatidylserine decarboxylase proenzyme (psd, A6VD70); Glycerol-3-phosphate acyltransferase (plsB, B7V2U0)

## Metabolites
CDP-DG(12:0/12:0); CDP-DG(18:1(11Z)/12:0); CL(18:1(11Z)/12:0/12:0/12:0); Carbon dioxide; Coenzyme A; Cytidine monophosphate; Cytidine triphosphate; Dihydroxyacetone phosphate; Ethanolamine; Glycerol; Glycerol 3-phosphate; Hydrogen Ion; L-Serine; LPA(18:1(11Z)/0:0); Lauroyl-CoA; NADP; NADPH; PA(18:1(11Z)/12:0); PE(18:1(11Z)/12:0); PG(12:0/12:0); PG(18:1(11Z)/12:0); PGP(12:0/12:0); PS(18:1(11Z)/12:0); Phosphate; Pyrophosphate; Water; a holo-[acyl-carrier protein]; cis-Vaccenoyl-CoA

## Reactions
1. Dihydroxyacetone phosphate + Hydrogen Ion + NADPH => NADP + Glycerol 3-phosphate; enzyme: glycerol-3-phosphate dehydrogenase (aerobic); EC 1.1.1.94
2. CDP-DG(12:0/12:0) + Glycerol 3-phosphate => Cytidine monophosphate + PGP(12:0/12:0) + Hydrogen Ion; EC 2.7.8.5
3. Water + PGP(12:0/12:0) => PG(12:0/12:0) + Phosphate; enzyme: phosphatidylglycerophosphatase
4. PG(18:1(11Z)/12:0) + PG(12:0/12:0) => Glycerol + CL(18:1(11Z)/12:0/12:0/12:0); enzyme: cardiolipin synthase (clsA); EC 2.7.8.-
5. acyl-[acp] + Glycerol 3-phosphate => a holo-[acyl-carrier protein] + LPA(18:1(11Z)/0:0); enzyme: Glycerol-3-phosphate acyltransferase (plsB); EC 2.3.1.15
6. Lauroyl-CoA + LPA(18:1(11Z)/0:0) => Coenzyme A + PA(18:1(11Z)/12:0)
7. Cytidine triphosphate + PA(18:1(11Z)/12:0) + Hydrogen Ion => CDP-DG(18:1(11Z)/12:0) + Pyrophosphate
8. L-Serine + CDP-DG(18:1(11Z)/12:0) => Cytidine monophosphate + Hydrogen Ion + PS(18:1(11Z)/12:0)
9. Hydrogen Ion + PS(18:1(11Z)/12:0) => PE(18:1(11Z)/12:0) + Carbon dioxide; enzyme: Phosphatidylserine decarboxylase proenzyme (psd)
10. PG(12:0/12:0) + PE(18:1(11Z)/12:0) => Ethanolamine + CL(18:1(11Z)/12:0/12:0/12:0)
11. acyl-[acp] + LPA(18:1(11Z)/0:0) => a holo-[acyl-carrier protein] + PA(18:1(11Z)/12:0); EC 2.3.1.51
12. Glycerol 3-phosphate + cis-Vaccenoyl-CoA => Coenzyme A + LPA(18:1(11Z)/0:0); enzyme: Glycerol-3-phosphate acyltransferase (plsB)

## Linked pathways
Glycolysis and Pyruvate Dehydrogenase (SMP0000807) via Dihydroxyacetone phosphate